One subsystem of Lactobacillus paracasei strain 525_LPAR (Tjmoutinho/Lactobacillus), a genome-scale metabolic model of Lacticaseibacillus paracasei: 12 reactions and 5 genes.
The model file names no subsystems; reactions are grouped by the subsystem or pathway that their identifiers have in BiGG, VMH, KEGG or MetaCyc, so a group may be only a fragment of its pathway.

- CoA + H+ + hexadecanoyl-acp <-> Palmitoyl-CoA + ACP in the cytosol. [Acyl-carrier-protein] acetyltransferase, encoded by 1597_._26_._peg_._1849.
- H+ + Malonyl-CoA + ACP <-> CoA + Malonyl-acyl-carrierprotein- in the cytosol. Malonyl-CoA:[acyl-carrier-protein] S-malonyltransferase (EC 2.3.1.39, 2.3.1.85, 2.3.1.86), encoded by 1597_._26_._peg_._1849.
- Butyryl-ACP + Malonyl-acyl-carrierprotein- -> CO2 + 3-Oxohexanoyl-[acp] + ACP in the cytosol. butyryl-[acyl-carrier protein]:malonyl-[acyl-carrier-protein] C-acyltransferase (decarboxylating) (EC 2.3.1.179, 2.3.1.180, 2.3.1.41), encoded by 1597_._26_._peg_._1847 and 1597_._26_._peg_._1852.
- Acetyl-CoA + ACP <-> CoA + Acetyl-ACP in the cytosol. acetyl-CoA:[acyl-carrier-protein] S-acetyltransferase (EC 2.3.1.179, 2.3.1.180, 2.3.1.38), encoded by 1597_._26_._peg_._1847 and 1597_._26_._peg_._1852.
- Malonyl-acyl-carrierprotein- + Acetyl-ACP -> CO2 + Acetoacetyl-ACP + ACP in the cytosol. Acyl-[acyl-carrier-protein]:malonyl-[acyl-carrier-protein] C-acyltransferase (decarboxylating) (EC 2.3.1.179, 2.3.1.180, 2.3.1.41), encoded by 1597_._26_._peg_._1847 and 1597_._26_._peg_._1852.
- H+ + Hexanoyl-ACP + Malonyl-acyl-carrierprotein- -> CO2 + 3-oxooctanoyl-acp + ACP in the cytosol. hexanoyl-[acyl-carrier protein]:malonyl-[acyl-carrier-protein] C-acyltransferase (decarboxylating) (EC 2.3.1.179, 2.3.1.180, 2.3.1.41), encoded by 1597_._26_._peg_._1847 and 1597_._26_._peg_._1852.
- Decanoyl-ACP + Malonyl-acyl-carrierprotein- -> CO2 + 3-oxododecanoyl-acp + ACP in the cytosol. Decanoyl-[acyl-carrier protein]:malonyl-[acyl-carrier-protein] C-acyltransferase (decarboxylating) (EC 2.3.1.179, 2.3.1.180, 2.3.1.41), encoded by 1597_._26_._peg_._1847 and 1597_._26_._peg_._1852.
- Dodecanoyl-ACP + Malonyl-acyl-carrierprotein- -> CO2 + 3-oxotetradecanoyl-acp + ACP in the cytosol. dodecanoyl-[acyl-carrier-protein]:malonyl-[acyl-carrier-protein] C-acyltransferase (decarboxylating) (EC 2.3.1.179, 2.3.1.180, 2.3.1.41), encoded by 1597_._26_._peg_._1847 and 1597_._26_._peg_._1852.
- Myristoyl-ACP + Malonyl-acyl-carrierprotein- -> CO2 + 3-oxohexadecanoyl-acp + ACP in the cytosol. Tetradecanoyl-[acyl-carrier protein]:malonyl-[acyl-carrier-protein] C-acyltransferase (decarboxylating) (EC 2.3.1.179, 2.3.1.180, 2.3.1.41), encoded by 1597_._26_._peg_._1847 and 1597_._26_._peg_._1852.
- Octanoyl-ACP + Malonyl-acyl-carrierprotein- -> CO2 + 3-oxodecanoyl-acp + ACP in the cytosol. Octanoyl-[acyl-carrier protein]:malonyl-[acyl-carrier-protein] C-acyltransferase (decarboxylating) (EC 2.3.1.179, 2.3.1.180, 2.3.1.41), encoded by 1597_._26_._peg_._1847 and 1597_._26_._peg_._1852.
- ATP + CoA + Palmitate -> PPi + AMP + H+ + Palmitoyl-CoA in the cytosol. Palmitate:CoA ligase (AMP-forming) (EC 6.2.1.3), encoded by 1597_._26_._peg_._118.
- ATP + Acetyl-CoA + H2CO3 <-> ADP + Phosphate + H+ + Malonyl-CoA in the cytosol. Acetyl-CoA:carbon-dioxide ligase (ADP-forming) (EC 6.4.1.2), encoded by 1597_._26_._peg_._746.

Subsystem: Fatty acid biosynthesis